AGORA2 Ruminococcaceae nov ERR1022443, a genome-scale metabolic model of Ruminococcaceae nov ERR1022443: subsystems with one or two reactions

Methane metabolism
1. 6-phospho-3-hexuloisomerase (6P3HXI), EC 5.3.1.27
   D-arabino-6-Phospho-hex-3-ulose ⇌ D-Fructose 6-phosphate  (cytosol)
   Genes: ERR1022443.contigs.RAST.CDS.2345

Fatty acid oxidation
1. Acetyl Coenzyme A Acp Transacylase (ACOATA), EC 2.3.1.38
   acyl carrier protein + Acetyl-CoA ⇌ Acetyl-ACP + CoA  (cytosol)
   Genes: ERR1022443.contigs.RAST.CDS.335 and ERR1022443.contigs.RAST.CDS.331
2. Malonyl Coenzyme A-Acp Transacylase (MCOATA), EC 2.3.1.85
   acyl carrier protein + Malonyl-CoA ⇌ CoA + Malonyl-[acyl-carrier protein]  (cytosol)
   Genes: ERR1022443.contigs.RAST.CDS.333 or ERR1022443.contigs.RAST.CDS.3273

Butanoate metabolism
1. acetoin dehydrogenase complex (ACTNDH), EC 2.3.1.190
   (R)-Acetoin + CoA + NAD+ ⇌ Acetaldehyde + Acetyl-CoA + H+ + NADH  (cytosol)
   Genes: ERR1022443.contigs.RAST.CDS.1878 and ERR1022443.contigs.RAST.CDS.1874 and unknown gene and ERR1022443.contigs.RAST.CDS.1877

Glutathione metabolism
1. Alanyl Aminopeptidase (Cys-Gly) (AMPTASECG), EC 3.4.11.1, 3.4.11.2, 3.4.11.23, 3.4.13.-, 3.4.13.18
   L-cysteinylglycine + H2O → L-cysteine + Glycine  (cytosol)
   Genes: ERR1022443.contigs.RAST.CDS.544 or ERR1022443.contigs.RAST.CDS.2775
2. glutathione disulfide reductase (GTHRD), EC 1.8.1.7
   2 Reduced glutathione + NADP+ ⇌ Oxidized glutathione + H+ + NADPH  (cytosol)

Biotin metabolism
1. biotin-carboxyl-carrier-protein:carbon-dioxide ligase (ADP-forming) (BTNCLi)
   Holocarboxylase (biotin covalent bound to Lys residue of apoC) + ATP + Bicarbonate → ADP + Carboxybiotin-carboxyl-carrier protein + H+ + phosphate  (cytosol)
   Genes: ERR1022443.contigs.RAST.CDS.330 and unknown gene and ERR1022443.contigs.RAST.CDS.328 and ERR1022443.contigs.RAST.CDS.2223

Benzoate degradation
1. 4-carboxymuconolactone decarboxylase (CMLDC), EC 4.1.1.44
   2-Carboxy-2,5-dihydro-5-oxofuran-2-acetate + H+ → 5-Oxo-4,5-dihydrofuran-2-acetate + CO2  (cytosol)
   Genes: ERR1022443.contigs.RAST.CDS.1609 or ERR1022443.contigs.RAST.CDS.1606

Heme synthesis
1. Coproporphyrinogen Oxidase (O2 Required) (CPPPGO), EC 1.3.3.3
   Coproporphyrinogen III + 2 H+ + O2 → 2 CO2 + 2 H2O + Protoporphyrinogen IX  (cytosol)
   Genes: ERR1022443.contigs.RAST.CDS.634

Nucleotide sugar metabolism
1. Glucose-1-Phosphate Thymidylyltransferase (G1PTT), EC 2.7.7.24
   dTTP + D-Glucose 1-phosphate + H+ → dTDP-glucose(2-) + Diphosphate  (cytosol)
   Genes: ERR1022443.contigs.RAST.CDS.2214
2. DTDPglucose 4, 6-Dehydratase (TDPGDH), EC 4.2.1.46
   dTDP-glucose(2-) → dTDP-4-dehydro-6-deoxy-alpha-D-glucose(2-) + H2O  (cytosol)
   Genes: ERR1022443.contigs.RAST.CDS.2216

tRNA Charging
1. Glutamyl-tRNA synthetase (GLUTRS), EC 6.1.1.17
   ATP + L-glutamate + tRNA (Glu) → AMP + L-Glutamyl-tRNA(Glu) + Diphosphate  (cytosol)
   Genes: ERR1022443.contigs.RAST.CDS.1578

Tetrahydrobiopterin metabolism
1. GTP Cyclohydrolase I (GTPCI), EC 3.5.4.16
   GTP + H2O → 7,8-dihydroneopterin 3-triphosphate(4-) + Formate + H+  (cytosol)
   Genes: ERR1022443.contigs.RAST.CDS.219

Inositol phosphate metabolism
1. inositol 2 dehydrogenase (INS2D), EC 1.1.1.18
   myo-inositol + NAD+ → 2-Inosose + H+ + NADH  (cytosol)
   Genes: ERR1022443.contigs.RAST.CDS.3170 or ERR1022443.contigs.RAST.CDS.1254 or ERR1022443.contigs.RAST.CDS.2311 or ERR1022443.contigs.RAST.CDS.1902 or ERR1022443.contigs.RAST.CDS.2123 or ERR1022443.contigs.RAST.CDS.1245

Squalene and cholesterol synthesis
1. Isopentenyl-Diphosphate D-Isomerase (IPDDI), EC 5.3.3.2
   Isopentenyl diphosphate ⇌ Dimethylallyl diphosphate  (cytosol)

Lipopolysaccharide biosynthesis
1. 3-deoxy-manno-octulosonate-8-phosphatase (KDOPP), EC 3.1.3.45
   H2O + 3-Deoxy-D-manno-octulosonate 8-phosphate → 3-Deoxy-D-manno-2-octulosonate + phosphate  (cytosol)
   Genes: ERR1022443.contigs.RAST.CDS.1314
2. dTDP-4-dehydrorhamnose reductase, reversible (TDPDRRr), EC 1.1.1.133
   dTDP-4-dehydro-6-deoxy-L-mannose(2-) + H+ + NADPH ⇌ dTDP-L-rhamnose + NADP+  (cytosol)
   Genes: ERR1022443.contigs.RAST.CDS.2215

Lipoate metabolism
1. RE1944 (RE1944C), EC 2.3.1.65
   ATP + Lipoate ⇌ lipoyl-AMP(1-) + Diphosphate  (cytosol)
   Genes: ERR1022443.contigs.RAST.CDS.1881

ROS detoxification
1. hydrogen peroxide reductase (thioredoxin) (THIORDXi), EC 1.11.1.7
   Hydrogen peroxide + Reduced thioredoxin → 2 H2O + Oxidized thioredoxin  (cytosol)
   Genes: ERR1022443.contigs.RAST.CDS.2629 or ERR1022443.contigs.RAST.CDS.1024 or ERR1022443.contigs.RAST.CDS.3051

Thiamine metabolism
1. thiazole phosphate synthesis (THZPSN)
   ATP + L-cysteine + 1-deoxy-D-xylulose 5-phosphate + L-tyrosine → 4-Hydroxy-benzyl alcohol + 4-Methyl-5-(2-phosphoethyl)-thiazole + L-alanine + AMP + CO2 + H2O + H+ + Diphosphate  (cytosol)
   Genes: (ERR1022443.contigs.RAST.CDS.2910 or ERR1022443.contigs.RAST.CDS.856 or ERR1022443.contigs.RAST.CDS.486) and unknown genes
2. Thiamin Pyrophosphokinase (Ec 2.7.6.2) (TMDPK)
   ATP + Thiamin → AMP + H+ + Thiamine diphosphate  (cytosol)
   Genes: ERR1022443.contigs.RAST.CDS.1271

Sulfur metabolism
1. Thioredoxin reductase (EC 1.8.1.9) (TRDRr)
   H+ + NADPH + Oxidized thioredoxin ⇌ NADP+ + Reduced thioredoxin  (cytosol)
   Genes: ERR1022443.contigs.RAST.CDS.3052 or ERR1022443.contigs.RAST.CDS.2360